Cell Wall/Membrane/Envelope Metabolism in an organism or community that the file does not name
Subsystem of GCF_902166045.1 (pascalaldo/bigg_models_data), a genome-scale metabolic model of an organism or community that the file does not name. It holds 3 reactions and 3 genes.
The model file names no subsystems; reactions are grouped by the subsystem or pathway that their identifiers have in BiGG, VMH, KEGG or MetaCyc, so a group may be only a fragment of its pathway.

reaction | equation | compartment | EC | gene rule | PMID
Myo-inositol 1-phosphatase | H2O + 1D-myo-Inositol 1-phosphate -> Myo-Inositol + Phosphate | cytosol | - | CLOINNGCF_902166045_16140 | -
UDP-N-acetylglucosamine diphosphorylase | N-Acetyl-D-glucosamine 1-phosphate + UTP + H+ -> Diphosphate + UDP-N-acetyl-D-glucosamine | cytosol | - | CLOINNGCF_902166045_11145 | -
UDP-N-acetylglucosamine 1-carboxyvinyltransferase | Phosphoenolpyruvate + UDP-N-acetyl-D-glucosamine -> Phosphate + UDP-N-acetyl-3-O-(1-carboxyvinyl)-D-glucosamine | cytosol | - | CLOINNGCF_902166045_11035 | -

Genes: CLOINNGCF_902166045_16140, CLOINNGCF_902166045_11035, CLOINNGCF_902166045_11145